One subsystem of AGORA2 Bacillus atrophaeus BACI051 E, a genome-scale metabolic model of Bacillus atrophaeus BACI051 E, version 2.01: 3 reactions and 5 genes.

reaction | equation | compartment | EC | gene rule | PMID
heptosyltransferase IV (LPS core synthesis) | ADP-L-glycero-D-manno-heptose + glucosyl-glucosyl-galactosyl-glucosyl-inner core oligosaccharide lipid A -> ADP + core oligosaccharide lipid A + H+ | cytosol | 2.4.1.56 | BAC51E_RS05990 | -
3-deoxy-manno-octulosonate cytidylyltransferase | CTP + 3-Deoxy-D-manno-2-octulosonate -> CMP-3-deoxy-D-manno-octulosonate + Diphosphate | cytosol | 2.7.7.38 | BAC51E_RS06645 or WP_003328909.1 | -
dTDP-4-dehydrorhamnose reductase, reversible | dTDP-4-dehydro-6-deoxy-L-mannose(2-) + H+ + NADPH <-> dTDP-L-rhamnose + NADP+ | cytosol | 1.1.1.133 | (BAC51E_RS15010 or BAC51E_RS15015) or (BAC51E_RS15010 or BAC51E_RS15015) | -

Genes: BAC51E_RS05990, BAC51E_RS06645, WP_003328909.1, BAC51E_RS15010, BAC51E_RS15015

Subsystem: Lipopolysaccharide biosynthesis